One subsystem of E. coli iJR904 (bioasp/meneco-pp), a genome-scale metabolic model of an organism or community that the file does not name: 126 reactions.
The model file names no subsystems; reactions are grouped by the subsystem or pathway that their identifiers have in BiGG, VMH, KEGG or MetaCyc, so a group may be only a fragment of its pathway.

Boundary reactions, cytosol, leaves the system: 5'-deoxyribose; S-Adenosyl-4-methylthio-2-oxobutanoate.

Boundary reactions, extraorganism, both ways: 1,5-Diaminopentane; 2-Dehydro-3-deoxy-D-gluconate; 4-Aminobutanoate; 4-Hydroxyphenylacetaldehyde; Acetate; Acetoacetate; Acetaldehyde; N-Acetyl-D-galactosamine; N-Acetyl-D-glucosamine; N-Acetyl-D-mannosamine; N-Acetylneuraminate; Adenine; Adenosylcobalamin; 2-Oxoglutarate; D-Alanyl-D-alanine; Allantoin; Arbutin C12H16O7; Arsenite; Biotin; Butyrate (n-C4:0); Butanesulfonate; Calcium; Cobinamide; Cob(I)alamin; Cys Gly C5H10N2O3S; Choline C5H14NO; N,N'-diacetylchitobiose; Citrate; Chloride; CMP C9H12N3O8P; Co2+; L-Carnitine; Cytosine; Copper; Cyanate; Cytidine; Deoxycytidine; Dodecanoate (n-C12:0); Deoxyguanosine; Dimethyl sulfide; DTMP C10H13N2O8P; Ethanesulfonate; Ethanol; Formaldehyde; Fe2+; Ferrichrome; Formate; D-Fructose; D-Fructuronate; D-Galactose; Galactitol; D-Glucosamine; Gamma-butyrobetaine; D-Gluconate; D-Glucarate; D-Glucuronate; Glycine; Glycine betaine; Guanosine; Oxidized glutathione; Reduced glutathione; GTP C10H12N5O14P3; Guanine; H+; Hydrogen; H2O; Hydrogen peroxide; Hexadecanoate (n-C16:0); Mercury charged 2 Hg; Hypoxanthine; Indole; Myo-Inositol; Inosine; Potassium; Lactose C12H22O11; Maltose C12H22O11; Maltotriose C18H32O16; D-Mannose; Melibiose C12H22O11; Manganese; Molybdate; Methanesulfonate; Sodium; Ammonium; Nickel; NMN C11H14N2O8P; Nitric oxide; Nitrite; O2; Octadecanoate (n-C18:0); Octadecenoate (n-C18:1); Ornithine; Phenethylamine; Protoheme C34H30FeN4O4; Phosphate; Propionate (n-C3:0); Propanal; Phenylpropanoate; Phosphonate; Putrescine; Pyridoxamine; Pyridoxal; Pyridoxine; Pyruvate; Selenate; Shikimate; Sulfite; Sulfate; Spermidine; Succinate; Sucrose C12H22O11; Sulfoacetate; Taurine C2H7NO3S; Thymine C5H6N2O2; Thymidine C10H14N2O5; Trimethylamine N-oxide; Trehalose; Tetradecanoate (n-C14:0); Tyramine; Uracil; Urea CH4N2O; Xanthine; Xanthosine; Zinc.

Subsystem: Exchange/demand reaction